Alanine, aspartate and glutamate metabolism in Pseudomonas aeruginosa
Subsystem of Pseudomonas_aeruginosa_F30658_SEED_model (liaochen1988/Source_code_for_Pseudomonas_Metabolomics_Paper), a genome-scale metabolic model of Pseudomonas aeruginosa. It holds 18 reactions and 25 genes.
The model file names no subsystems; reactions are grouped by the subsystem or pathway that their identifiers have in BiGG, VMH, KEGG or MetaCyc, so a group may be only a fragment of its pathway.

1. N-Acetyl-L-aspartate amidohydrolase (rxn00345_c0), EC 3.5.1.15
   H2O + N-Acetyl-L-aspartate <=> Acetate + L-Aspartate  (cytosol_0)
   Genes: fig|287.6614.peg.6126

2. L-Aspartic acid:oxygen oxidoreductase (deaminating) (rxn00262_c0), EC 1.4.3.16, 1.4.3.2
   H2O + O2 + L-Aspartate => NH3 + H2O2 + Oxaloacetate  (cytosol_0)
   Genes: fig|287.6614.peg.5055

3. L-Aspartate:2-oxoglutarate aminotransferase (rxn00260_c0), EC 2.6.1.1
   2-Oxoglutarate + L-Aspartate <=> L-Glutamate + Oxaloacetate  (cytosol_0)
   Genes: fig|287.6614.peg.6186 or fig|287.6614.peg.6808 or fig|287.6614.peg.826 or fig|287.6614.peg.4910 or fig|287.6614.peg.3622 or fig|287.6614.peg.293

4. L glutamine D fructose 6 phosphate isomerase deaminating (rxn00555_c0), EC 2.6.1.16
   L-Glutamine + D-fructose-6-phosphate <=> L-Glutamate + D-Glucosamine phosphate  (cytosol_0)
   Genes: fig|287.6614.peg.2403

5. S 1 pyrroline 5 carboxylate NAD oxidoreductase (rxn00503_c0), EC 1.5.1.12
   2 H2O + NAD + 1-Pyrroline-5-carboxylate <=> NADH + L-Glutamate + H+  (cytosol_0)
   Genes: fig|287.6614.peg.5033

6. L-Glutamate:NAD+ oxidoreductase (deaminating) (rxn00182_c0), EC 1.4.1.2, 1.4.1.3, 1.4.1.4
   H2O + NAD + L-Glutamate <=> NADH + NH3 + 2-Oxoglutarate + H+  (cytosol_0)
   Genes: fig|287.6614.peg.2104

7. 4-Aminobutanoate:2-oxoglutarate aminotransferase (rxn01204_c0), EC 2.6.1.19
   2-Oxoglutarate + GABA <=> L-Glutamate + 4-Oxobutanoate  (cytosol_0)
   Genes: fig|287.6614.peg.291

8. L-Glutamate:ammonia ligase (ADP-forming) (rxn00187_c0), EC 6.3.1.2
   ATP + NH3 + L-Glutamate => ADP + Phosphate + L-Glutamine + H+  (cytosol_0)
   Genes: fig|287.6614.peg.6386

9. L-aspartate:L-glutamine amido-ligase (AMP-forming) (rxn00416_c0), EC 6.3.5.4
   H2O + ATP + L-Aspartate + L-Glutamine => PPi + AMP + L-Glutamate + 2 H+ + L-Asparagine  (cytosol_0)
   Genes: fig|287.6614.peg.1638 or fig|287.6614.peg.73 or fig|287.6614.peg.3638

10. L-Glutamate:NADP+ oxidoreductase (deaminating) (rxn00184_c0), EC 1.4.1.3, 1.4.1.4
   H2O + NADP + L-Glutamate <=> NADPH + NH3 + 2-Oxoglutarate + H+  (cytosol_0)
   Genes: fig|287.6614.peg.5771

11. L-Glutamate:NADP+ oxidoreductase (transaminating) (rxn00085_c0), EC 1.4.1.13
   NADP + 2 L-Glutamate <=> NADPH + 2-Oxoglutarate + L-Glutamine + H+  (cytosol_0)
   Genes: fig|287.6614.peg.6301 and fig|287.6614.peg.6302

12. L-Glutamine amidohydrolase (rxn00189_c0), EC 3.5.1.2, 3.5.1.38, 6.3.5.4
   H2O + L-Glutamine => NH3 + L-Glutamate  (cytosol_0)
   Genes: fig|287.6614.peg.4117

13. Succinate-semialdehyde:NADP+ oxidoreductase (rxn00509_c0), EC 1.2.1.16, 1.2.1.79
   H2O + NADP + 4-Oxobutanoate => NADPH + Succinate + 2 H+  (cytosol_0)
   Genes: fig|287.6614.peg.6414

14. Succinate-semialdehyde:NAD+ oxidoreductase (rxn00508_c0), EC 1.2.1.16, 1.2.1.24
   H2O + NAD + 4-Oxobutanoate => NADH + Succinate + 2 H+  (cytosol_0)
   Genes: fig|287.6614.peg.6414

15. L-Citrulline:L-aspartate ligase (AMP-forming) (rxn01434_c0), EC 6.3.4.5
   ATP + L-Aspartate + Citrulline <=> PPi + AMP + 2 H+ + L-Argininosuccinate  (cytosol_0)
   Genes: fig|287.6614.peg.1591

16. 2 Nomega L argininosuccinate arginine lyase fumarate forming (rxn00802_c0), EC 4.3.2.1
   L-Argininosuccinate <=> L-Arginine + Fumarate  (cytosol_0)
   Genes: fig|287.6614.peg.6604

17. L-Aspartate ammonia-lyase (rxn00347_c0), EC 3.5.1.38, 4.3.1.1
   L-Aspartate <=> NH3 + Fumarate  (cytosol_0)
   Genes: fig|287.6614.peg.6806

18. Carbon dioxide ammonia ligase ADP forming carbamate phosphorylating (rxn00113_c0), EC 6.3.4.16, 6.3.4.16-
   H2O + 2 ATP + CO2 + NH3 <=> 2 ADP + Phosphate + 3 H+ + Carbamoylphosphate  (cytosol_0)
   Genes: fig|287.6614.peg.1474

Genes: fig|287.6614.peg.6414, fig|287.6614.peg.5055, fig|287.6614.peg.1638, fig|287.6614.peg.73, fig|287.6614.peg.3638, fig|287.6614.peg.6604, fig|287.6614.peg.6126, fig|287.6614.peg.2403, fig|287.6614.peg.5033, fig|287.6614.peg.2104, fig|287.6614.peg.291, fig|287.6614.peg.6386, fig|287.6614.peg.1474, fig|287.6614.peg.4117, fig|287.6614.peg.5771, fig|287.6614.peg.6186, fig|287.6614.peg.6808, fig|287.6614.peg.826, fig|287.6614.peg.4910, fig|287.6614.peg.3622, fig|287.6614.peg.293, fig|287.6614.peg.1591, fig|287.6614.peg.6301, fig|287.6614.peg.6302, fig|287.6614.peg.6806